purine ribonucleosides degradation in an organism or community that the file does not name
Subsystem of bin_066 (David-Lee86/min-com-choc), a genome-scale metabolic model of an organism or community that the file does not name. It holds 6 reactions and 4 genes.

1. guanosine:orthophosphate ribosyltransferase (RXN0-5199)
   guanosine + phosphate <-> guanine + α-D-ribose-1-phosphate  (cytosol)
   Genes: bin_066_contig20_554358_555065_+

2. D-Ribose 1,5-phosphomutase (PPENTOMUT-RXN)
   α-D-ribose-1-phosphate -> D-ribose 5-phosphate  (cytosol)
   Genes: (bin_066_contig20_553144_553758_+) or (bin_066_contig20_553802_554071_+) or (bin_066_contig20_554061_554333_+)

3. inosine:orthophosphate ribosyltransferase (INOPHOSPHOR-RXN)
   inosine + phosphate <-> hypoxanthine + α-D-ribose-1-phosphate  (cytosol)
   Genes: bin_066_contig20_554358_555065_+

4. Xanthosine:orthophosphate ribosyltransferase (XANTHOSINEPHOSPHORY-RXN)
   xanthosine + phosphate <-> xanthine + α-D-ribose-1-phosphate  (cytosol)
   Genes: bin_066_contig20_554358_555065_+

5. Adenosine:orthophosphate ribosyltransferase (ADENPHOSPHOR-RXN)
   adenosine + phosphate <-> adenine + α-D-ribose-1-phosphate  (cytosol)
   Genes: bin_066_contig20_554358_555065_+

6. Adenosine aminohydrolase (ADENODEAMIN-RXN)
   adenosine + H2O + H+ -> inosine + ammonium  (cytosol)

Genes: bin_066_contig20_553144_553758_+, bin_066_contig20_553802_554071_+, bin_066_contig20_554061_554333_+, bin_066_contig20_554358_555065_+